Ether lipid metabolism in Serratia marcescens WW4
Subsystem of Path2Models BMID000000142269, a genome-scale metabolic model of Serratia marcescens WW4. It holds 6 reactions and 2 genes.
The model assigns no subsystems; reactions are grouped by the KEGG pathway of their KEGG reaction, so a group may be only a fragment of its pathway. Arrows are two-way because the pipeline did not curate directions.

1. Plasmanylcholine 2-acylhydrolase, EC 3.1.1.4
   1-alkyl-sn-glycero-3-phosphocholine + fatty acid anion <=> 2-acyl-1-alkyl-sn-glycero-3-phosphocholine + H2O  (intracellular)
   Genes: SMWW4_v1c02000

2. Acyl-CoA:1-alkyl-sn-glycero-3-phosphocholine O-acyltransferase, EC 2.3.1.23, 2.3.1.63
   1-alkyl-sn-glycero-3-phosphocholine + acyl-CoA <=> CoA + 2-acyl-1-alkyl-sn-glycero-3-phosphocholine  (intracellular)
   Genes: SMWW4_v1c02000

3. Plasmenylethanolamine 2-acylhydrolase, EC 3.1.1.4
   1-(alk-1-enyl)-sn-glycero-3-phosphoethanolamine + fatty acid anion <=> 1-(alk-1-enyl)-2-acyl-sn-glycero-3-phosphoethanolamine + H2O  (intracellular)
   Genes: SMWW4_v1c02000

4. Plasmenylethanolamine ethanolamine phosphohydrolase, EC 3.1.4.3
   H(+) + phosphoethanolamine + 1-O-(alk-1-enyl)-2-O-acylglycerol <=> 1-(alk-1-enyl)-2-acyl-sn-glycero-3-phosphoethanolamine + H2O  (intracellular)
   Genes: SMWW4_v1c41610

5. Acyl-CoA:1-alkenylglycerophosphoethanolamine O-acyltransferase, EC 2.3.1.121
   CoA + 1-(alk-1-enyl)-2-acyl-sn-glycero-3-phosphoethanolamine <=> acyl-CoA + 1-(alk-1-enyl)-sn-glycero-3-phosphoethanolamine  (intracellular)
   Genes: SMWW4_v1c02000

6. R07384, EC 2.7.8.1
   H(+) + 1-(alk-1-enyl)-2-acyl-sn-glycero-3-phosphoethanolamine + CMP <=> 1-O-(alk-1-enyl)-2-O-acylglycerol + CDP-ethanolamine(1-)  (intracellular)
   Genes: SMWW4_v1c41610

Genes: SMWW4_v1c02000, SMWW4_v1c41610